One subsystem of AGORA2 Streptococcus pneumoniae GA47502, a genome-scale metabolic model of Streptococcus pneumoniae GA47502, version 2.01: 6 reactions and 5 genes.

1. glutamate racemase, EC 5.1.1.3
   D-Glutamate ⇌ L-glutamate  (cytosol)
   Genes: 760839.3.1982.peg

2. L-Alanine Transaminase, EC 2.6.1.2
   2-Oxoglutarate + L-alanine ⇌ L-glutamate + Pyruvate  (cytosol)
   Genes: 760839.3.2090.peg

3. Glutamine Synthetase, EC 6.3.1.2
   ATP + L-glutamate + Ammonium → ADP + L-glutamine + proton + hydrogenphosphate  (cytosol)
   Genes: 760839.3.515_18.peg

4. L-Glutamate:NADP+ oxidoreductase (transaminating), EC 1.4.1.13
   2 L-glutamate + Nicotinamide adenine dinucleotide phosphate ⇌ 2-Oxoglutarate + L-glutamine + proton + Nicotinamide adenine dinucleotide phosphate - reduced  (cytosol)
   Genes: SPAR98_RS11375 and unknown gene

5. glutamate dehydrogenase (NADP), EC 1.4.1.4
   L-glutamate + Water + Nicotinamide adenine dinucleotide phosphate ⇌ 2-Oxoglutarate + proton + Nicotinamide adenine dinucleotide phosphate - reduced + Ammonium  (cytosol)
   Genes: 760839.3.1335_8.peg

6. 1-pyrroline-5-carboxylate dehydrogenase, EC 1.5.1.12
   1-Pyrroline-5-carboxylate + 2 Water + Nicotinamide adenine dinucleotide → L-glutamate + proton + Nicotinamide adenine dinucleotide - reduced  (cytosol)

Genes: 760839.3.2090.peg, 760839.3.515_18.peg, 760839.3.1335_8.peg, SPAR98_RS11375, 760839.3.1982.peg

Subsystem: Glutamate metabolism